AGORA2 Enterococcus faecalis ATCC 29200: Xenobiotics metabolism
Organism: Enterococcus faecalis ATCC 29200
34 reactions and 31 genes.

reaction | equation | compartment | EC | gene rule | PMID
AIZLCS: 5-Amino-4-imidazole carboxylate synthase | 5-Aminoimidazole + CO2 ⇌ 4-Amino-5-imidazolecarboxylic acid + H+ | cytosol | - | WP_002355939.1 | -
APOR: alcophosphamide:NAD+ oxidoreductase | Aldophosphamide + H+ + NADH ⇌ Alcophosphamide + NAD+ | cytosol | - | WP_002357501.1 or WP_002386249.1 or UMK_RS08340 or UMK_RS11765 | -
CBZALDDH: 2-carboxybenzaldehyde dehydrogenase | H2O + NAD+ + o-Formylbenzoic acid ⇌ 2 H+ + NADH + Phthalate | cytosol | - | WP_002381968.1 or UMK_RS09820 | -
CHMSADC: 3-Carboxy-2-hydroxymuconate semialdehyde decarboxylase | 2-Hydroxymuconate semialdehyde + CO2 ⇌ 3-Carboxy-2-hydroxymuconate semialdehyde + H+ | cytosol | - | WP_002355939.1 | -
CHNZALDL: Cyanohydrin benzaldehyde-lyase | Cyanohydrin ⇌ hydrogen cyanide + Ketone | cytosol | - | WP_002354907.1 or WP_002331202.1 | -
CIAH: cyclic-imide amidohydrolase (decyclicizing) | H2O + 2,5-Pyrroledione ⇌ H+ + Maleamate | cytosol | - | UMK_RS14920 or WP_002356588.1 | -
CLPMC: Bis(4-chlorophenyl)methane carboxylase | Bis(4-chlorophenyl)methane + CO2 ⇌ Bis(4-chlorophenyl)acetate + H+ | cytosol | - | WP_002355939.1 | -
CLPOR: cis-3-Chloro-2-propene-1-ol:NAD+ oxidoreductase | cis-3-Chloro-2-propene-1-ol + NAD+ ⇌ cis-3-Chloroallyl aldehyde + H+ + NADH | cytosol | - | WP_002357501.1 or WP_002386249.1 or UMK_RS08340 or UMK_RS11765 | -
CMZNH: Cyromazine hydrolase | Cyclopropylmelamine + H2O + H+ ⇌ N-Cyclopropylammeline + Ammonium | cytosol | - | UMK_RS14515 | -
CPAMLNH: N-Cyclopropylammeline Hydrolase | N-Cyclopropylammeline + H2O + H+ ⇌ N-Cyclopropylammelide + Ammonium | cytosol | - | UMK_RS14515 | -
CPALDH: N-Cyclopropylammelide Hydrolase | N-Cyclopropylammelide + H2O + H+ ⇌ Cyanuric acid + Cyclopropylamine | cytosol | - | UMK_RS14515 | -
DCMTHCL: Dichloromethane chloride-lyase (chloride-hydrolysing) | Dichloromethane + H2O ⇌ 2 Hydrochloric Acid + formaldehyde | cytosol | - | UMK_RS15340 | -
FALDOR: formaldehyde:NAD+ oxidoreductase (mycothiol-formylating) | formaldehyde + Mycothiol + NAD+ ⇌ H+ + NADH + S-Formylmycothiol | cytosol | - | WP_002381968.1 or UMK_RS09820 | -
DOFCAH: 5-deoxy-5-fluorocytidine aminohydrolase | 5-Deoxy-5-fluorocytidine + H2O + H+ ⇌ 5-Deoxy-5-fluorouridine + Ammonium | cytosol | - | UMK_RS08750 | -
FASPH: N-Formimino-L-aspartate hydroxylase | N-Formimino-L-aspartate ⇌ H2O + Imidazolone acetate | cytosol | - | WP_002386203.1 or UMK_RS09020 or UMK_RS16785 | -
FASPIH: N-Formimino-L-aspartate iminohydrolase | H2O + N-Formimino-L-aspartate ⇌ N-Formyl-L-aspartate + Ammonium | cytosol | - | UMK_RS16850 | -
FDOUPT: ATP:5-fluorodeoxyuridine 5-phosphotransferase | 5-Fluorodeoxyuridine + ATP ⇌ 5-Fluorodeoxyuridine monophosphate + ADP | cytosol | - | WP_002386031.1 | -
FUMNPRT: 5-fluorouridine monophosphate:diphosphate phospho-alpha-D-ribosyl-transferase | 5-Fluorouracil + H+ + 5-Phospho-alpha-D-ribose 1-diphosphate ⇌ 5-Fluorouridine monophosphate + Diphosphate | cytosol | - | UMK_RS12470 or WP_002385863.1 | -
HBPSSH: 2-hydroxybiphenyl-2-sulfinate sulfohydrolase | H2O + 2-(2-Hydroxyphenyl)benzenesulfinate ⇌ 2-Hydroxybiphenyl + H+ + Sulfite | cytosol | - | WP_002357771.1 | -
HCHAH: 2-Hydroxy-cyclohexan-1-one amidohydrolase | epsilon-Caprolactam + H2O ⇌ 6-Aminohexanoate | cytosol | - | UMK_RS16785 or UMK_RS09020 or WP_002386203.1 | -
HIPDC: 2-Hydroxyisophthalate Decarboxylase | H+ + 2-Hydroxy-1,3-benzenedicarboxylic acid ⇌ CO2 + Salicylic acid, o-Hydroxybenzoic acid | cytosol | - | WP_002355939.1 | -
HMR_7038: Trichloroethanol:NAD+ Oxidoreductase | Chloral Hydrate + H+ + NADH → Trichloroethanol + H2O + NAD+ | cytosol | 1.1.1.1 | WP_002386249.1 or UMK_RS08340 or WP_002357501.1 or UMK_RS11765 | -
HMSALDOR: 4-Hydroxymethylsalicylaldehyde: NAD+ Oxidoreductase | 2-Hydroxy-4-hydroxymethyl-benzaldehyde + H2O + NAD+ ⇌ 4-Hydroxymethylsalicylate + 2 H+ + NADH | cytosol | - | UMK_RS09820 or WP_002381968.1 | -
HNALDOR: 1-Hydroxy-2-naphthaldehyde: NAD+ Oxidoreductase | 1-Hydroxy-2-naphthaldehyde + H2O + NAD+ ⇌ 1-Hydroxy-2-naphthoate + 2 H+ + NADH | cytosol | - | UMK_RS09820 or WP_002381968.1 | -
HPTHOOR: 4-hydroxy-5-phenyltetrahydro-1,3-oxazin-2-one:NAD+ oxidoreductase | 4-Hydroxy-5-phenyltetrahydro-1,3-oxazin-2-one + NAD+ ⇌ 5-Phenyl-1,3-oxazinane-2,4-dione + H+ + NADH | cytosol | - | UMK_RS08340 or WP_002386249.1 or WP_002357501.1 or UMK_RS11765 | -
MDOCPPT: ATP:5-methyldeoxycytidine-5-phosphate phosphotransferase | ATP + Deoxy-5-methylcytidylate ⇌ 5-Methyldeoxycytidine diphosphate + ADP | cytosol | - | WP_002356761.1 | -
MSALDOR: 3-Methylsalicylaldehyde: NAD+ Oxidoreductase | H2O + 2-Hydroxy-3-methylbenzaldehyde + NAD+ ⇌ 3-Methylsalicylate + 2 H+ + NADH | cytosol | - | UMK_RS09820 or WP_002381968.1 | -
NPTHALDOR: 1-Naphthaldehyde: NAD+ Oxidoreductase | 1-Naphthaldehyde + H2O + NAD+ ⇌ alpha-Naphthoic acid + 2 H+ + NADH | cytosol | - | UMK_RS09820 or WP_002381968.1 | -
NPTHLTOR: 2-Naphthaldehyde: NAD+ Oxidoreductase | 2-Naphthaldehyde + H2O + NAD+ ⇌ beta-Naphthoic acid + 2 H+ + NADH | cytosol | - | WP_002381968.1 or UMK_RS09820 | -
PPDMCOR: 2-phenyl-1,3-propanediol monocarbamate:NAD+ oxidoreductase | 2-Phenyl-1,3-propanediol monocarbamate + NAD+ ⇌ 3-Carbamoyl-2-phenylpropionaldehyde + H+ + NADH | cytosol | - | WP_002357501.1 or UMK_RS08340 or WP_002386249.1 or UMK_RS11765 | -
SMCNPT: ATP:streptomycin 6-phosphotransferase | ATP + Streptomycin ⇌ ADP + Streptomycin 6-phosphate | cytosol | - | UMK_RS07605 or WP_002355594.1 | -
TCLPOR: trans-3-Chloro-2-propene-1-ol:NAD+ oxidoreductase | NAD+ + trans-3-Chloro-2-propene-1-ol ⇌ H+ + NADH + trans-3-Chloroallyl aldehyde | cytosol | - | WP_002357501.1 or WP_002386249.1 or UMK_RS08340 or UMK_RS11765 | -
TIMNPOR: 6-thioinosine 5-monophosphate:NAD+ oxidoreductase | 6-Thioinosine 5-monophosphate + H2O + NAD+ ⇌ 6-Thioxanthine 5-monophosphate + H+ + NADH | cytosol | - | WP_002355966.1 | -
VMCNPT: ATP:viomycin O-phosphotransferase | ATP + Viomycin ⇌ ADP + H+ + O-Phosphoviomycin | cytosol | - | WP_002356519.1 or WP_002355572.1 or WP_002356498.1 or WP_002386397.1 or UMK_RS14335 | -